One subsystem of Path2Models BMID000000142237, a genome-scale metabolic model of Tetrapisispora phaffii (strain ATCC 24235 / CBS 4417 / NBRC 1672 / NRRL Y-8282 / UCD 70-5): 2 reactions and 1 gene.
The model assigns no subsystems; reactions are grouped by the KEGG pathway of their KEGG reaction, so a group may be only a fragment of its pathway. Arrows are two-way because the pipeline did not curate directions.

1. 4-carboxymethylenebut-2-en-4-olide lactonohydrolase, EC 3.1.1.45
   H2O + 2,5-dichloro-trans-dienelactone ⇌ H(+) + 2,5-dichloro-4-oxohex-2-enedioate(2-)  (intracellular)
   Genes: TPHA0G02560

2. R05511, EC 3.1.1.45
   H2O + cis-2-chloro-4-carboxylatomethylenebut-2-en-1,4-olide ⇌ H(+) + 2-chloromaleylacetate  (intracellular)
   Genes: TPHA0G02560

Subsystem: Chlorocyclohexane and chlorobenzene degradation